Pentose phosphate pathway in Aster yellows witches broom phytoplasma AYWB
Subsystem of EMBL GEMs Aster yellows witches broom phytoplasma AYWB, a genome-scale metabolic model of Aster yellows witches broom phytoplasma AYWB. It holds 3 reactions and 2 genes.
The model file names no subsystems; reactions are grouped by the subsystem or pathway that their identifiers have in BiGG, VMH, KEGG or MetaCyc, so a group may be only a fragment of its pathway.

reaction | equation | compartment | EC | gene rule | PMID
Glucose 6 phosphate isomerase | D-Glucose 6-phosphate <=> Beta D glucose 6 phosphate | cytosol | 5.3.1.9 | WP_011412719.1 | -
Phosphofructokinase (s7p) | ATP + Sedoheptulose 7-phosphate => ADP + H+ + Sedoheptulose 1,7-bisphosphate | cytosol | 2.7.1.11 | WP_011412721.1 | -
Sedoheptulose-bisphosphatase | H2O + Sedoheptulose 1,7-bisphosphate => Phosphate + Sedoheptulose 7-phosphate | cytosol | 3.1.3.37 | - | -

Genes: WP_011412719.1, WP_011412721.1